Glycolysis / Gluconeogenesis in Faecalibacterium prausnitzii 9 (metagenomic species pangenome msp_0457)
Subsystem of Gut microbiome atlas model msp_0457, a genome-scale metabolic model of Faecalibacterium prausnitzii 9 (metagenomic species pangenome msp_0457). It holds 24 reactions.
The model file names no subsystems; reactions are grouped by the subsystem or pathway that their identifiers have in BiGG, VMH, KEGG or MetaCyc, so a group may be only a fragment of its pathway.

1. Acetate:CoA ligase (AMP-forming) (rxn00175), EC 6.2.1.1
   ATP + CoA + Acetate + H+ => PPi + AMP + Acetyl-CoA  (cytosol)

2. acetyl-CoA:enzyme N6-(dihydrolipoyl)lysine S-acetyltransferase (rxn01871), EC 2.3.1.12
   Acetyl-CoA + Dihydrolipoamide <=> CoA + S-Acetyldihydrolipoamide  (cytosol)

3. ATP:oxaloacetate carboxy-lyase (transphosphorylating) (rxn00247), EC 4.1.1.49
   ATP + Oxaloacetate + H+ => ADP + CO2 + Phosphoenolpyruvate  (cytosol)

4. ATP:pyruvate O2-phosphotransferase (rxn00148), EC 2.7.1.40
   ADP + Phosphoenolpyruvate => ATP + Pyruvate  (cytosol)

5. pyruvate:thiamin diphosphate acetaldehydetransferase (rxn00011), EC 1.2.4.1, 2.2.1.6, 4.1.1.1
   Pyruvate + TPP + H+ => CO2 + 2-Hydroxyethyl-ThPP  (cytosol)

6. pyruvate:ferredoxin 2-oxidoreductase (CoA-acetylating) (rxn13974), EC 1.2.7.1
   CoA + Pyruvate + 2 Oxidizedferredoxin => CO2 + Acetyl-CoA + 2 H+ + 2 Reducedferredoxin  (cytosol)

7. 2-Phospho-D-glycerate hydro-lyase (rxn00459), EC 4.2.1.11
   2-Phospho-D-glycerate <=> H2O + Phosphoenolpyruvate  (cytosol)

8. GTP:oxaloacetate carboxy-lyase (transphosphorylating) (rxn00305), EC 4.1.1.32
   Oxaloacetate + GTP + H+ => CO2 + GDP + Phosphoenolpyruvate  (cytosol)

9. ITP:oxaloacetate carboxy-lyase (transphosphorylating) (rxn00519), EC 4.1.1.32
   Oxaloacetate + H+ + ITP => CO2 + Phosphoenolpyruvate + IDP  (cytosol)

10. Ethanol:NAD+ oxidoreductase (rxn00543), EC 1.1.1.1, 1.1.1.71
   NAD + Ethanol <=> NADH + H+ + Acetaldehyde  (cytosol)

11. alpha-D-Glucose 1-phosphate 1,6-phosphomutase (rxn00704), EC 5.4.2.2, 5.4.2.5
   Glucose-1-phosphate <=> D-glucose-6-phosphate  (cytosol)

12. alpha-D-Glucose 6-phosphate ketol-isomerase (rxn01977), EC 5.1.3.15, 5.3.1.9
   D-glucose-6-phosphate <=> beta-D-Glucose 6-phosphate  (cytosol)

13. beta-D-Glucose 6-phosphate ketol-isomerase (rxn02380), EC 5.3.1.9
   beta-D-Glucose 6-phosphate <=> D-fructose-6-phosphate  (cytosol)

14. D-Glyceraldehyde-3-phosphate ketol-isomerase (rxn00747), EC 5.3.1.1
   Glyceraldehyde3-phosphate <=> Glycerone-phosphate  (cytosol)

15. D-Glyceraldehyde-3-phosphate:NAD+ oxidoreductase(phosphorylating) (rxn00781), EC 1.2.1.12, 1.2.1.13, 1.2.1.59
   NAD + Phosphate + Glyceraldehyde3-phosphate <=> NADH + 1,3-Bisphospho-D-glycerate  (cytosol)

16. ATP:3-phospho-D-glycerate 1-phosphotransferase (rxn01100), EC 2.7.2.3
   ADP + 1,3-Bisphospho-D-glycerate => ATP + H+ + 3-Phosphoglycerate  (cytosol)

17. 2-Phospho-D-glycerate 2,3-phosphomutase (rxn01106), EC 5.4.2.1, 5.4.2.4
   2-Phospho-D-glycerate <=> 3-Phosphoglycerate  (cytosol)

18. alpha-D-Glucose 1-epimerase (rxn01171), EC 5.1.3.3
   D-Glucose <=> beta-D-Glucose  (cytosol)

19. ATP:D-glucose 6-phosphotransferase (rxn01169), EC 2.7.1.1, 2.7.1.2
   ATP + beta-D-Glucose => ADP + beta-D-Glucose 6-phosphate  (cytosol)

20. Protein-N(pai)-phosphohistidine:sugar N(pai)-phosphotransferase (rxn06231), EC 2.7.1.69
   D-Glucose + H+ + Protein N-pros-phosphohistidine => D-glucose-6-phosphate + Protein histidine  (cytosol)

21. Protein-N(pai)-phosphohistidine:sugar N(pai)-phosphotransferase (rxn06678), EC 2.7.1.69
   H+ + Salicin + Protein N-pros-phosphohistidine => Salicin-6P + Protein histidine  (cytosol)

22. Salicin 6-phosphate glucohydrolase (rxn03482), EC 3.2.1.86
   H2O + Salicin-6P => beta-D-Glucose 6-phosphate + Saligenin  (cytosol)

23. Protein-N(pai)-phosphohistidine:sugar N(pai)-phosphotransferase (rxn06860), EC 2.7.1.69
   H+ + Ursin + Protein N-pros-phosphohistidine => Arbutin-6P + Protein histidine  (cytosol)

24. Arbutin 6-phosphate glucohydrolase (rxn03481), EC 3.2.1.86
   H2O + Arbutin-6P => Quinol + beta-D-Glucose 6-phosphate  (cytosol)